One subsystem of halo_metacycmodel_50 (Halo-GEM), a genome-scale metabolic model of an organism that the file does not name: 5 reactions and 7 genes.

reaction | equation | compartment | EC | gene rule | PMID
[LysW]-L-glutamate 5-phosphate reductase | C-terminal-gamma-(5-phospho-L-glutamyl )-L-glutamate group + NADPH + H+ => C-terminal-gamma-(L-glutamyl 5-semialdehyde)-L-glutamyl group + NADP+ + phosphate | system | 1.2.1.38 | g1903 | -
carbamoyl phosphate synthase;carbamoyl-phosphate synthetase;carbamoyl phosphate synthetase;glutamine-dependent carbamoyl-phosphate synthase;carbamoyl-phosphate synthase (glutamine-hydrolysing) | 2 ATP + L-glutamine + hydrogencarbonate + H2O => 2 ADP + carbamoyl phosphate + L-glutamate + 2 H+ + phosphate | system | 6.3.5.5 | g1968 or g2282 or g2283 | -
L-ornithine carbamoyltransferase;ornithine carbamoyltransferase, catabolic | carbamoyl phosphate + L-ornithine <=> L-citrulline + H+ + phosphate | system | 2.1.3.3 | g3244 | -
arginosuccinate synthetase;argininosuccinate synthase | ATP + L-aspartate + L-citrulline => AMP + L-arginino-succinate + diphosphate + H+ | system | 6.3.4.5 | g0072 | -
argininosuccinate lyase;argininosuccinase | L-arginino-succinate <=> L-arginine + fumarate | system | 4.3.2.1 | g1809 | -

Subsystem: L-arginine biosynthesis IV (archaebacteria)